One subsystem of Listeria_monocytogenes_4b_F2365 (opencobra/cobratoolbox), a genome-scale metabolic model of Listeria monocytogenes ATCC 19115: 132 reactions and 8 genes.

- H+ + Malonyl-[acyl-carrier protein] + 2-methylpropionyl-ACP,isobutyryl-ACP → acyl carrier protein + CO2 + 4-methyl-3-oxo-pentanoyl-ACP in the cytosol. 2-methylpropionyl-ACPmalonyl-[acyl-carrier-protein] C-acyltransferase (decarboxylating), encoded by 265669.14.peg.2224 and 265669.14.peg.2223.
- H+ + NADPH + 4-methyl-3-oxo-pentanoyl-ACP ⇌ NADP+ + 4-methyl-3-hydroxy-pentanoyl-ACP in the cytosol. 4-methyl-3-oxo-pentanoyl-ACPNADP+ oxidoreductase, encoded by 265669.14.peg.1404 or 265669.14.peg.1821 or 265669.14.peg.362.
- 4-methyl-3-hydroxy-pentanoyl-ACP → H2O + 4-methyl-trans-pent-2-enoyl-ACP in the cytosol. 4-methyl-3-hydroxy-pentanoyl-ACP hydro-lyase, encoded by 265669.14.peg.2486.
- H+ + NADPH + 4-methyl-trans-pent-2-enoyl-ACP → NADP+ + 4-methyl-pentanoyl-ACP in the cytosol. 4mtpent2eACP[c][e]:nad[c]P+ oxidoreductase (A-specific), encoded by 265669.14.peg.1699.
- H+ + Malonyl-[acyl-carrier protein] + 4-methyl-pentanoyl-ACP → acyl carrier protein + CO2 + 6-methyl-3-oxo-heptanoyl-ACP in the cytosol. 4-methyl-pentanoyl-ACPmalonyl-[acyl-carrier-protein] C-acyltransferase (decarboxylating), encoded by 265669.14.peg.2224 and 265669.14.peg.2223.
- H+ + NADPH + 6-methyl-3-oxo-heptanoyl-ACP ⇌ NADP+ + 6-methyl-3-hydroxy-heptanoyl-ACP in the cytosol. 6-methyl-3-oxo-heptanoyl-ACPNADP+ oxidoreductase, encoded by 265669.14.peg.1404 or 265669.14.peg.1821 or 265669.14.peg.362.
- 6-methyl-3-hydroxy-heptanoyl-ACP → H2O + 6-methyl-trans-hept-2-enoyl-ACP in the cytosol. 6-methyl-3-hydroxy-heptanoyl-ACP hydro-lyase, encoded by 265669.14.peg.2486.
- H+ + NADPH + 6-methyl-trans-hept-2-enoyl-ACP → NADP+ + 6-methyl-heptanoyl-ACP in the cytosol. 6mthept2eACP[c][e]:nad[c]P+ oxidoreductase (A-specific), encoded by 265669.14.peg.1699.
- H+ + Malonyl-[acyl-carrier protein] + 6-methyl-heptanoyl-ACP → acyl carrier protein + CO2 + 8-methyl-3-oxo-nonanoyl-ACP in the cytosol. 6-methyl-heptanoyl-ACPmalonyl-[acyl-carrier-protein] C-acyltransferase (decarboxylating), encoded by 265669.14.peg.2224 and 265669.14.peg.2223.
- H+ + NADPH + 8-methyl-3-oxo-nonanoyl-ACP ⇌ NADP+ + 8-methyl-3-hydroxy-nonanoyl-ACP in the cytosol. 8-methyl-3-oxo-nonanoyl-ACPNADP+ oxidoreductase, encoded by 265669.14.peg.1404 or 265669.14.peg.1821 or 265669.14.peg.362.
- 8-methyl-3-hydroxy-nonanoyl-ACP → H2O + 8-methyl-trans-non-2-enoyl-ACP in the cytosol. 8-methyl-3-hydroxy-nonanoyl-ACP hydro-lyase, encoded by 265669.14.peg.2486.
- H+ + NADPH + 8-methyl-trans-non-2-enoyl-ACP → NADP+ + 8-methyl-nonanoyl-ACP in the cytosol. 8mtnon2eACP[c][e]:nad[c]P+ oxidoreductase (A-specific), encoded by 265669.14.peg.1699.
- H+ + Malonyl-[acyl-carrier protein] + 8-methyl-nonanoyl-ACP → acyl carrier protein + CO2 + 10-methyl-3-oxo-undecanoyl-ACP in the cytosol. 8-methyl-nonanoyl-ACPmalonyl-[acyl-carrier-protein] C-acyltransferase (decarboxylating), encoded by 265669.14.peg.2224 and 265669.14.peg.2223.
- H+ + NADPH + 10-methyl-3-oxo-undecanoyl-ACP ⇌ NADP+ + 10-methyl-3-hydroxy-undecanoyl-ACP in the cytosol. 10-methyl-3-oxo-undecanoyl-ACPNADP+ oxidoreductase, encoded by 265669.14.peg.1404 or 265669.14.peg.1821 or 265669.14.peg.362.
- 10-methyl-3-hydroxy-undecanoyl-ACP → H2O + 10-methyl-trans-undec-2-enoyl-ACP in the cytosol. 10-methyl-3-hydroxy-undecanoyl-ACP hydro-lyase, encoded by 265669.14.peg.2486.
- H+ + NADPH + 10-methyl-trans-undec-2-enoyl-ACP → NADP+ + 10-methyl-undecanoyl-ACP in the cytosol. 10mtundec2eACP[c][e]:nad[c]P+ oxidoreductase (A-specific), encoded by 265669.14.peg.1699.
- H+ + Malonyl-[acyl-carrier protein] + 10-methyl-undecanoyl-ACP → acyl carrier protein + CO2 + 12-methyl-3-oxo-tridecanoyl-ACP in the cytosol. 10-methyl-undecanoyl-ACPmalonyl-[acyl-carrier-protein] C-acyltransferase (decarboxylating), encoded by 265669.14.peg.2224 and 265669.14.peg.2223.
- H+ + NADPH + 12-methyl-3-oxo-tridecanoyl-ACP ⇌ NADP+ + 12-methyl-3-hydroxy-tridecanoyl-ACP in the cytosol. 12-methyl-3-oxo-tridecanoyl-ACPNADP+ oxidoreductase, encoded by 265669.14.peg.1404 or 265669.14.peg.1821 or 265669.14.peg.362.
- 12-methyl-3-hydroxy-tridecanoyl-ACP → H2O + 12-methyl-trans-tridec-2-enoyl-ACP in the cytosol. 12-methyl-3-hydroxy-tridecanoyl-ACP hydro-lyase, encoded by 265669.14.peg.2486.
- H+ + NADPH + 12-methyl-trans-tridec-2-enoyl-ACP → NADP+ + 12-methyl-tridecanoyl-ACP in the cytosol. 12mttritec2eACP[c][e]:nad[c]P+ oxidoreductase (A-specific), encoded by 265669.14.peg.1699.
- H+ + Malonyl-[acyl-carrier protein] + 12-methyl-tridecanoyl-ACP → acyl carrier protein + CO2 + 14-methyl-3-oxo-pentadecanoyl-ACP in the cytosol. 12-methyl-tridecanoyl-ACPmalonyl-[acyl-carrier-protein] C-acyltransferase (decarboxylating), encoded by 265669.14.peg.2224 and 265669.14.peg.2223.
- H+ + NADPH + 14-methyl-3-oxo-pentadecanoyl-ACP ⇌ NADP+ + 14-methyl-3-hydroxy-pentadecanoyl-ACP in the cytosol. 14-methyl-3-oxo-pentadecanoyl-ACPNADP+ oxidoreductase, encoded by 265669.14.peg.1404 or 265669.14.peg.1821 or 265669.14.peg.362.
- 14-methyl-3-hydroxy-pentadecanoyl-ACP → H2O + 14-methyl-trans-pentadec-2-enoyl-ACP in the cytosol. 14-methyl-3-hydroxy-pentadecanoyl-ACP hydro-lyase, encoded by 265669.14.peg.2486.
- H+ + NADPH + 14-methyl-trans-pentadec-2-enoyl-ACP → NADP+ + 14-methyl-pentadecanoyl-ACP in the cytosol. 14mtpentdec2eACP[c][e]:nad[c]P+ oxidoreductase (A-specific), encoded by 265669.14.peg.1699.
- H+ + 14-methyl-trans-pentadec-2-enoyl-ACP + NADH → NAD+ + 14-methyl-pentadecanoyl-ACP in the cytosol. 14-methyl-trans-pentadec-2-enoyl-ACPNAD+ oxidoreductase (A-specific), encoded by 265669.14.peg.985.
- acyl carrier protein + ATP + laurate → Dodecanoyl-ACP (n-C12:0ACP) + AMP + Diphosphate in the cytosol. acyl-[acyl-carrier-protein] synthetase  (n-C12:0) (EC 6.2.1.), no gene assigned.
- H+ + Malonyl-[acyl-carrier protein] + Dodecanoyl-ACP (n-C12:0ACP) → acyl carrier protein + CO2 + 3-Oxotetradecanoyl-[acyl-carrier protein] in the cytosol. 3-oxoacyl-[acyl-carrier-protein] synthase (n-C14:0) (EC 2.3.1.86), encoded by 265669.14.peg.2224 and 265669.14.peg.2223.
- H+ + NADPH + 3-Oxotetradecanoyl-[acyl-carrier protein] ⇌ NADP+ + (R)-3-Hydroxytetradecanoyl-[acyl-carrier protein] in the cytosol. 3-oxoacyl-[acyl-carrier-protein] reductase (n-C14:0) (EC 1.1.1.100, 2.3.1.-, 2.3.1.85), encoded by 265669.14.peg.1404 or 265669.14.peg.1821 or 265669.14.peg.362.
- (R)-3-Hydroxytetradecanoyl-[acyl-carrier protein] → H2O + trans-Tetradec-2-enoyl-[acyl-carrier protein] in the cytosol. 3-hydroxyacyl-[acyl-carrier-protein] dehydratase (n-C14:0) (EC 2.3.1.-, 2.3.1.85, 2.3.1.86), encoded by 265669.14.peg.2486.
- H+ + trans-Tetradec-2-enoyl-[acyl-carrier protein] + NADH → Myristoyl-ACP (n-C14:0ACP) + NAD+ in the cytosol. enoyl-[acyl-carrier-protein] reductase (NADH) (n-C14:0) (EC 2.3.1.-), encoded by 265669.14.peg.985.
- H+ + Malonyl-[acyl-carrier protein] + Myristoyl-ACP (n-C14:0ACP) → acyl carrier protein + CO2 + 3-Oxohexadecanoyl-[acyl-carrier protein] in the cytosol. 3-oxoacyl-[acyl-carrier-protein] synthase (n-C16:0) (EC 2.3.1.86), encoded by 265669.14.peg.2224 and 265669.14.peg.2223.
- H+ + NADPH + 3-Oxohexadecanoyl-[acyl-carrier protein] ⇌ NADP+ + R-3-hydroxypalmitoyl-[acyl-carrier protein] in the cytosol. 3-oxoacyl-[acyl-carrier-protein] reductase (n-C16:0) (EC 1.1.1.100, 2.3.1.-, 2.3.1.85), encoded by 265669.14.peg.1404 or 265669.14.peg.1821 or 265669.14.peg.362.
- R-3-hydroxypalmitoyl-[acyl-carrier protein] → H2O + trans-Hexadec-2-enoyl-[acyl-carrier protein] in the cytosol. 3-hydroxyacyl-[acyl-carrier-protein] dehydratase (n-C16:0) (EC 2.3.1.-, 2.3.1.85, 2.3.1.86), encoded by 265669.14.peg.2486.
- H+ + trans-Hexadec-2-enoyl-[acyl-carrier protein] + NADH → Palmitoyl-ACP (n-C16:0ACP) + NAD+ in the cytosol. enoyl-[acyl-carrier-protein] reductase (NADH) (n-C16:0) (EC 1.3.1.9), encoded by 265669.14.peg.985.
- H+ + Malonyl-[acyl-carrier protein] + Palmitoyl-ACP (n-C16:0ACP) → acyl carrier protein + CO2 + 3-Oxooctadecanoyl-[acyl-carrier protein] in the cytosol. 3-oxoacyl-[acyl-carrier-protein] synthase (n-C18:0) (EC 2.3.1.41), encoded by 265669.14.peg.2224 and 265669.14.peg.2223.
- H+ + NADPH + 3-Oxooctadecanoyl-[acyl-carrier protein] ⇌ NADP+ + (R)-3-Hydroxyoctadecanoyl-[acyl-carrier protein] in the cytosol. 3-oxoacyl-[acyl-carrier-protein] reductase (n-C18:0) (EC 1.1.1.100), encoded by 265669.14.peg.1404 or 265669.14.peg.1821 or 265669.14.peg.362.
- (R)-3-Hydroxyoctadecanoyl-[acyl-carrier protein] → H2O + trans-octadec-2-enoyl-[acyl-carrier protein] in the cytosol. 3-hydroxyacyl-[acyl-carrier-protein] dehydratase (n-C18:0) (EC 2.3.1.-, 4.2.1.-, 4.2.1.61), encoded by 265669.14.peg.2486.
- H+ + trans-octadec-2-enoyl-[acyl-carrier protein] + NADH → NAD+ + Octadecanoyl-ACP (n-C18:0ACP) in the cytosol. enoyl-[acyl-carrier-protein] reductase (NADH) (n-C18:0) (EC 1.3.1.9), encoded by 265669.14.peg.985.
- H+ + NADPH + trans-octadec-2-enoyl-[acyl-carrier protein] → NADP+ + Octadecanoyl-ACP (n-C18:0ACP) in the cytosol. enoyl-[acyl-carrier-protein] reductase (NADPH) (n-C18:0) (EC 1.3.1.10), encoded by 265669.14.peg.1699.
- H+ + NADPH + trans-Hexadec-2-enoyl-[acyl-carrier protein] → NADP+ + Palmitoyl-ACP (n-C16:0ACP) in the cytosol. enoyl-[acyl-carrier-protein] reductase (NADPH) (n-C16:0) (EC 1.3.1.10), encoded by 265669.14.peg.1699.
- 2 H+ + NADPH + Malonyl-[acyl-carrier protein] + Myristoyl-ACP (n-C14:0ACP) → NADP+ + acyl carrier protein + R-3-hydroxypalmitoyl-[acyl-carrier protein] + CO2 in the cytosol. 3-hydroxy-palmetoyl-ACP synthesis, no gene assigned.
- H+ + NADPH + trans-Tetradec-2-enoyl-[acyl-carrier protein] → NADP+ + Myristoyl-ACP (n-C14:0ACP) in the cytosol. enoyl-[acyl-carrier-protein] reductase (NADPH) (n-C14:0) (EC 2.3.1.86), encoded by 265669.14.peg.1699.
- H+ + 12-methyl-trans-tridec-2-enoyl-ACP + NADH → 12-methyl-tridecanoyl-ACP + NAD+ in the cytosol. 12-methyl-trans-tridec-2-enoyl-ACPNAD+ oxidoreductase (A-specific), encoded by 265669.14.peg.985.
- H+ + 10-methyl-trans-undec-2-enoyl-ACP + NADH → 10-methyl-undecanoyl-ACP + NAD+ in the cytosol. 10-methyl-trans-undec-2-enoyl-ACPNAD+ oxidoreductase (A-specific), encoded by 265669.14.peg.985.
- H+ + 8-methyl-trans-non-2-enoyl-ACP + NADH → 8-methyl-nonanoyl-ACP + NAD+ in the cytosol. 8-methyl-trans-non-2-enoyl-ACPNAD+ oxidoreductase (A-specific), encoded by 265669.14.peg.985.
- H+ + 6-methyl-trans-hept-2-enoyl-ACP + NADH → 6-methyl-heptanoyl-ACP + NAD+ in the cytosol. 6-methyl-trans-hept-2-enoyl-ACPNAD+ oxidoreductase (A-specific), encoded by 265669.14.peg.985.
- H+ + 4-methyl-trans-pent-2-enoyl-ACP + NADH → 4-methyl-pentanoyl-ACP + NAD+ in the cytosol. 4-methyl-trans-pent-2-enoyl-ACPNAD+ oxidoreductase (A-specific), encoded by 265669.14.peg.985.
- H+ + Malonyl-[acyl-carrier protein] + 3-methylbutanoyl-ACP,isovaleryl-ACP → acyl carrier protein + CO2 + 5-methyl-3-oxo-hexanoyl-ACP in the cytosol. 3-methylbutanoyl-ACPmalonyl-[acyl-carrier-protein] C-acyltransferase (decarboxylating), encoded by 265669.14.peg.2224 and 265669.14.peg.2223.
- H+ + NADPH + 5-methyl-3-oxo-hexanoyl-ACP ⇌ NADP+ + 5-methyl-3-hydroxy-hexanoyl-ACP in the cytosol. 5-methyl-3-oxo-hexanoyl-ACPNADP+ oxidoreductase, encoded by 265669.14.peg.1404 or 265669.14.peg.1821 or 265669.14.peg.362.
- 5-methyl-3-hydroxy-hexanoyl-ACP → H2O + 5-methyl-trans-hex-2-enoyl-ACP in the cytosol. 5-methyl-3-hydroxy-hexanoyl-ACP hydro-lyase, encoded by 265669.14.peg.2486.
- H+ + NADPH + 5-methyl-trans-hex-2-enoyl-ACP → NADP+ + 5-methyl-hexanoyl-ACP in the cytosol. 5mthex2eACP[c][e]:nad[c]P+ oxidoreductase (A-specific), encoded by 265669.14.peg.1699.
- H+ + Malonyl-[acyl-carrier protein] + 5-methyl-hexanoyl-ACP → acyl carrier protein + CO2 + 7-methyl-3-oxo-octanoyl-ACP in the cytosol. 5-methyl-hexanoyl-ACPmalonyl-[acyl-carrier-protein] C-acyltransferase (decarboxylating), encoded by 265669.14.peg.2224 and 265669.14.peg.2223.
- H+ + NADPH + 7-methyl-3-oxo-octanoyl-ACP ⇌ NADP+ + 7-methyl-3-hydroxy-octanoyl-ACP in the cytosol. 7-methyl-3-oxo-octanoyl-ACPNADP+ oxidoreductase, encoded by 265669.14.peg.1404 or 265669.14.peg.1821 or 265669.14.peg.362.
- 7-methyl-3-hydroxy-octanoyl-ACP → H2O + 7-methyl-trans-oct-2-enoyl-ACP in the cytosol. 7-methyl-3-hydroxy-octanoyl-ACP hydro-lyase, encoded by 265669.14.peg.2486.
- H+ + NADPH + 7-methyl-trans-oct-2-enoyl-ACP → NADP+ + 7-methyl-octanoyl-ACP in the cytosol. 7mtoct2eACP[c][e]:nad[c]P+ oxidoreductase (A-specific), encoded by 265669.14.peg.1699.
- H+ + Malonyl-[acyl-carrier protein] + 7-methyl-octanoyl-ACP → acyl carrier protein + CO2 + 9-methyl-3-oxo-decanoyl-ACP in the cytosol. 7-methyl-octanoyl-ACPmalonyl-[acyl-carrier-protein] C-acyltransferase (decarboxylating), encoded by 265669.14.peg.2224 and 265669.14.peg.2223.
- H+ + NADPH + 9-methyl-3-oxo-decanoyl-ACP ⇌ NADP+ + 9-methyl-3-hydroxy-decanoyl-ACP in the cytosol. 9-methyl-3-oxo-decanoyl-ACPNADP+ oxidoreductase, encoded by 265669.14.peg.1404 or 265669.14.peg.1821 or 265669.14.peg.362.
- 9-methyl-3-hydroxy-decanoyl-ACP → H2O + 9-methyl-trans-dec-2-enoyl-ACP in the cytosol. 9-methyl-3-hydroxy-decanoyl-ACP hydro-lyase, encoded by 265669.14.peg.2486.
- H+ + NADPH + 9-methyl-trans-dec-2-enoyl-ACP → NADP+ + 9-methyl-decanoyl-ACP in the cytosol. 9mtdec2eACP[c][e]:nad[c]P+ oxidoreductase (A-specific, encoded by 265669.14.peg.1699.
- H+ + Malonyl-[acyl-carrier protein] + 9-methyl-decanoyl-ACP → acyl carrier protein + CO2 + 11-methyl-3-oxo-dodecanoyl-ACP in the cytosol. 9-methyl-decanoyl-ACPmalonyl-[acyl-carrier-protein] C-acyltransferase (decarboxylating), encoded by 265669.14.peg.2224 and 265669.14.peg.2223.
- H+ + NADPH + 11-methyl-3-oxo-dodecanoyl-ACP ⇌ NADP+ + 11-methyl-3-hydroxy-dodecanoyl-ACP in the cytosol. 11-methyl-3-oxo-dodecanoyl-ACPNADP+ oxidoreductase, encoded by 265669.14.peg.1404 or 265669.14.peg.1821 or 265669.14.peg.362.
- 11-methyl-3-hydroxy-dodecanoyl-ACP → H2O + 11-methyl-trans-dodec-2-enoyl-ACP in the cytosol. 11-methyl-3-hydroxy-dodecanoyl-ACP hydro-lyase, encoded by 265669.14.peg.2486.
- H+ + NADPH + 11-methyl-trans-dodec-2-enoyl-ACP → NADP+ + 11-methyl-dodecanoyl-ACP in the cytosol. 11mtddec2eACP[c][e]:nad[c]P+ oxidoreductase (A-specific), encoded by 265669.14.peg.1699.
- H+ + Malonyl-[acyl-carrier protein] + 11-methyl-dodecanoyl-ACP → acyl carrier protein + CO2 + 13-methyl-3-oxo-tetra-decanoyl-ACP in the cytosol. 11-methyl-dodecanoyl-ACPmalonyl-[acyl-carrier-protein] C-acyltransferase (decarboxylating), encoded by 265669.14.peg.2224 and 265669.14.peg.2223.
- H+ + NADPH + 13-methyl-3-oxo-tetra-decanoyl-ACP ⇌ NADP+ + 13-methyl-3-hydroxy-tetra-decanoyl-ACP in the cytosol. 13-methyl-3-oxo-tetra-decanoyl-ACPNADP+ oxidoreductase, encoded by 265669.14.peg.1404 or 265669.14.peg.1821 or 265669.14.peg.362.
- 13-methyl-3-hydroxy-tetra-decanoyl-ACP → H2O + 13-methyl-trans-tetra-dec-2-enoyl-ACP in the cytosol. 13-methyl-3-hydroxy-tetra-decanoyl-ACP hydro-lyase, encoded by 265669.14.peg.2486.
- H+ + NADPH + 13-methyl-trans-tetra-dec-2-enoyl-ACP → NADP+ + 13-methyl-tetra-decanoyl-ACP in the cytosol. 13mtmrs2eACP[c][e]:nad[c]P+ oxidoreductase (A-specific), encoded by 265669.14.peg.1699.
- H+ + Malonyl-[acyl-carrier protein] + 13-methyl-tetra-decanoyl-ACP → acyl carrier protein + CO2 + 15-methyl-3-oxo-hexa-decanoyl-ACP in the cytosol. 13-methyl-tetra-decanoyl-ACPmalonyl-[acyl-carrier-protein] C-acyltransferase (decarboxylating), encoded by 265669.14.peg.2224 and 265669.14.peg.2223.
- H+ + NADPH + 15-methyl-3-oxo-hexa-decanoyl-ACP ⇌ NADP+ + 15-methyl-3-hydroxy-hexa-decanoyl-ACP in the cytosol. 15-methyl-3-oxo-hexa-decanoyl-ACPNADP+ oxidoreductase, encoded by 265669.14.peg.1404 or 265669.14.peg.1821 or 265669.14.peg.362.
- 15-methyl-3-hydroxy-hexa-decanoyl-ACP → H2O + 15-methyl-trans-hexa-dec-2-enoyl-ACP in the cytosol. 15-methyl-3-hydroxy-hexa-decanoyl-ACP hydro-lyase, encoded by 265669.14.peg.2486.
- H+ + NADPH + 15-methyl-trans-hexa-dec-2-enoyl-ACP → NADP+ + 15-methyl-hexa-decanoyl-ACP in the cytosol. 15mtpalm2eACP[c][e]:nad[c]P+ oxidoreductase (A-specific), encoded by 265669.14.peg.1699.
- H+ + 15-methyl-trans-hexa-dec-2-enoyl-ACP + NADH → NAD+ + 15-methyl-hexa-decanoyl-ACP in the cytosol. 15-methyl-trans-hexa-dec-2-enoyl-ACPNAD+ oxidoreductase (A-specific), encoded by 265669.14.peg.985.
- H+ + 13-methyl-trans-tetra-dec-2-enoyl-ACP + NADH → 13-methyl-tetra-decanoyl-ACP + NAD+ in the cytosol. 13-methyl-trans-tetra-dec-2-enoyl-ACPNAD+ oxidoreductase (A-specific), encoded by 265669.14.peg.985.
- H+ + 11-methyl-trans-dodec-2-enoyl-ACP + NADH → 11-methyl-dodecanoyl-ACP + NAD+ in the cytosol. 11-methyl-trans-dodec-2-enoyl-ACPNAD+ oxidoreductase (A-specific), encoded by 265669.14.peg.985.
- H+ + 9-methyl-trans-dec-2-enoyl-ACP + NADH → 9-methyl-decanoyl-ACP + NAD+ in the cytosol. 9-methyl-trans-dec-2-enoyl-ACPNAD+ oxidoreductase (A-specific), encoded by 265669.14.peg.985.
- H+ + 7-methyl-trans-oct-2-enoyl-ACP + NADH → 7-methyl-octanoyl-ACP + NAD+ in the cytosol. 7-methyl-trans-oct-2-enoyl-ACPNAD+ oxidoreductase (A-specific), encoded by 265669.14.peg.985.
- H+ + 5-methyl-trans-hex-2-enoyl-ACP + NADH → 5-methyl-hexanoyl-ACP + NAD+ in the cytosol. 5-methyl-trans-hex-2-enoyl-ACPNAD+ oxidoreductase (A-specific), encoded by 265669.14.peg.985.
- H+ + 2-methylbutanoyl-ACP,2-methylbutyryl-ACP + Malonyl-[acyl-carrier protein] → acyl carrier protein + CO2 + 4-methyl-3-oxo-hexanoyl-ACP in the cytosol. 4-methyl-3-oxo-hexanoyl-ACPmalonyl-[acyl-carrier-protein] C-acyltransferase (decarboxylating), encoded by 265669.14.peg.2224 and 265669.14.peg.2223.
- H+ + NADPH + 4-methyl-3-oxo-hexanoyl-ACP ⇌ NADP+ + 4-methyl-3-hydroxy-hexanoyl-ACP in the cytosol. 4-methyl-3-oxo-hexanoyl-ACPNADP+ oxidoreductase, encoded by 265669.14.peg.1404 or 265669.14.peg.1821 or 265669.14.peg.362.
- 4-methyl-3-hydroxy-hexanoyl-ACP → H2O + 4-methyl-trans-hex-2-enoyl-ACP in the cytosol. 4-methyl-3-hydroxy-hexanoyl-ACP hydro-lyase, encoded by 265669.14.peg.2486.
- H+ + NADPH + 4-methyl-trans-hex-2-enoyl-ACP → NADP+ + 4-methyl-hexanoyl-ACP in the cytosol. 4mthex2eACP[c][e]:nad[c]P+ oxidoreductase (A-specific), encoded by 265669.14.peg.1699.
- H+ + Malonyl-[acyl-carrier protein] + 4-methyl-hexanoyl-ACP → acyl carrier protein + CO2 + 6-methyl-3-oxo-octanoyl-ACP in the cytosol. 4-methyl-hexanoyl-ACPmalonyl-[acyl-carrier-protein] C-acyltransferase (decarboxylating), encoded by 265669.14.peg.2224 and 265669.14.peg.2223.
- H+ + NADPH + 6-methyl-3-oxo-octanoyl-ACP ⇌ NADP+ + 6-methyl-3-hydroxy-octanoyl-ACP in the cytosol. 6-methyl-3-oxo-octanoyl-ACPNADP+ oxidoreductase, encoded by 265669.14.peg.1404 or 265669.14.peg.1821 or 265669.14.peg.362.
- 6-methyl-3-hydroxy-octanoyl-ACP → H2O + 6-methyl-trans-oct-2-enoyl-ACP in the cytosol. 6-methyl-3-hydroxy-octanoyl-ACP hydro-lyase, encoded by 265669.14.peg.2486.
- H+ + NADPH + 6-methyl-trans-oct-2-enoyl-ACP → NADP+ + 6-methyl-octanoyl-ACP in the cytosol. 6mtoct2eACP[c][e]:nad[c]P+ oxidoreductase (A-specific), encoded by 265669.14.peg.1699.
- H+ + Malonyl-[acyl-carrier protein] + 6-methyl-octanoyl-ACP → acyl carrier protein + CO2 + 8-methyl-3-oxo-decanoyl-ACP in the cytosol. 6-methyl-octanoyl-ACPmalonyl-[acyl-carrier-protein] C-acyltransferase (decarboxylating), encoded by 265669.14.peg.2224 and 265669.14.peg.2223.
- H+ + NADPH + 8-methyl-3-oxo-decanoyl-ACP ⇌ NADP+ + 8-methyl-3-hydroxy-decanoyl-ACP in the cytosol. 8-methyl-3-oxo-decanoyl-ACPNADP+ oxidoreductase, encoded by 265669.14.peg.1404 or 265669.14.peg.1821 or 265669.14.peg.362.
- 8-methyl-3-hydroxy-decanoyl-ACP → H2O + 8-methyl-trans-dec-2-enoyl-ACP in the cytosol. 8-methyl-3-hydroxy-decanoyl-ACP hydro-lyase, encoded by 265669.14.peg.2486.
- H+ + NADPH + 8-methyl-trans-dec-2-enoyl-ACP → NADP+ + 8-methyl-decanoyl-ACP in the cytosol. 8mtdec2eACP[c][e]:nad[c]P+ oxidoreductase (A-specific), encoded by 265669.14.peg.1699.
- H+ + Malonyl-[acyl-carrier protein] + 8-methyl-decanoyl-ACP → acyl carrier protein + CO2 + 10-methyl-3-oxo-dodecanoyl-ACP in the cytosol. 8-methyl-decanoyl-ACPmalonyl-[acyl-carrier-protein] C-acyltransferase (decarboxylating), encoded by 265669.14.peg.2224 and 265669.14.peg.2223.
- H+ + NADPH + 10-methyl-3-oxo-dodecanoyl-ACP ⇌ NADP+ + 10-methyl-3-hydroxy-dodecanoyl-ACP in the cytosol. 10-methyl-3-oxo-dodecanoyl-ACPNADP+ oxidoreductase, encoded by 265669.14.peg.1404 or 265669.14.peg.1821 or 265669.14.peg.362.
- 10-methyl-3-hydroxy-dodecanoyl-ACP → H2O + 10-methyl-trans-dodec-2-enoyl-ACP in the cytosol. 10-methyl-3-hydroxy-dodecanoyl-ACP hydro-lyase, encoded by 265669.14.peg.2486.
- H+ + NADPH + 10-methyl-trans-dodec-2-enoyl-ACP → NADP+ + 10-methyl-dodecanoyl-ACP in the cytosol. 10mtddec2eACP[c][e]:nad[c]P+ oxidoreductase (A-specific), encoded by 265669.14.peg.1699.
- H+ + Malonyl-[acyl-carrier protein] + 10-methyl-dodecanoyl-ACP → acyl carrier protein + CO2 + 12-methyl-3-oxo-tetra-decanoyl-ACP in the cytosol. 10-methyl-dodecanoyl-ACPmalonyl-[acyl-carrier-protein] C-acyltransferase (decarboxylating), encoded by 265669.14.peg.2224 and 265669.14.peg.2223.
- H+ + NADPH + 12-methyl-3-oxo-tetra-decanoyl-ACP ⇌ NADP+ + 12-methyl-3-hydroxy-tetra-decanoyl-ACP in the cytosol. 12-methyl-3-oxo-tetra-decanoyl-ACPNADP+ oxidoreductase, encoded by 265669.14.peg.1404 or 265669.14.peg.1821 or 265669.14.peg.362.
- 12-methyl-3-hydroxy-tetra-decanoyl-ACP → H2O + 12-methyl-trans-tetra-dec-2-enoyl-ACP in the cytosol. 12-methyl-3-hydroxy-tetra-decanoyl-ACP hydro-lyase, encoded by 265669.14.peg.2486.
- H+ + NADPH + 12-methyl-trans-tetra-dec-2-enoyl-ACP → NADP+ + 12-methyl-tetra-decanoyl-ACP in the cytosol. 12mtmrs2eACP[c][e]:nad[c]P+ oxidoreductase (A-specific), encoded by 265669.14.peg.1699.
- H+ + Malonyl-[acyl-carrier protein] + 12-methyl-tetra-decanoyl-ACP → acyl carrier protein + CO2 + 14-methyl-3-oxo-hexa-decanoyl-ACP in the cytosol. 12-methyl-tetra-decanoyl-ACPmalonyl-[acyl-carrier-protein] C-acyltransferase (decarboxylating), encoded by 265669.14.peg.2224 and 265669.14.peg.2223.
- H+ + NADPH + 14-methyl-3-oxo-hexa-decanoyl-ACP ⇌ NADP+ + 14-methyl-3-hydroxy-hexa-decanoyl-ACP in the cytosol. 14-methyl-3-oxo-hexa-decanoyl-ACPNADP+ oxidoreductase, encoded by 265669.14.peg.1404 or 265669.14.peg.1821 or 265669.14.peg.362.
- 14-methyl-3-hydroxy-hexa-decanoyl-ACP → H2O + 14-methyl-trans-hexa-dec-2-enoyl-ACP in the cytosol. 14-methyl-3-hydroxy-hexa-decanoyl-ACP hydro-lyase, encoded by 265669.14.peg.2486.
- H+ + NADPH + 14-methyl-trans-hexa-dec-2-enoyl-ACP → NADP+ + 14-methyl-hexa-decanoyl-ACP in the cytosol. 14mtpalm2eACP[c][e]:nad[c]P+ oxidoreductase (A-specific), encoded by 265669.14.peg.1699.
- H+ + 14-methyl-trans-hexa-dec-2-enoyl-ACP + NADH → NAD+ + 14-methyl-hexa-decanoyl-ACP in the cytosol. 14-methyl-trans-hexa-dec-2-enoyl-ACPNAD+ oxidoreductase (A-specific), encoded by 265669.14.peg.985.
- H+ + 12-methyl-trans-tetra-dec-2-enoyl-ACP + NADH → 12-methyl-tetra-decanoyl-ACP + NAD+ in the cytosol. 12-methyl-trans-tetra-dec-2-enoyl-ACPNAD+ oxidoreductase (A-specific), encoded by 265669.14.peg.985.
- H+ + 10-methyl-trans-dodec-2-enoyl-ACP + NADH → 10-methyl-dodecanoyl-ACP + NAD+ in the cytosol. 10-methyl-trans-dodec-2-enoyl-ACPNAD+ oxidoreductase (A-specific), encoded by 265669.14.peg.985.
- H+ + 8-methyl-trans-dec-2-enoyl-ACP + NADH → 8-methyl-decanoyl-ACP + NAD+ in the cytosol. 8-methyl-trans-dec-2-enoyl-ACPNAD+ oxidoreductase (A-specific), encoded by 265669.14.peg.985.
- H+ + 6-methyl-trans-oct-2-enoyl-ACP + NADH → 6-methyl-octanoyl-ACP + NAD+ in the cytosol. 6-methyl-trans-oct-2-enoyl-ACPNAD+ oxidoreductase (A-specific), encoded by 265669.14.peg.985.
- H+ + 4-methyl-trans-hex-2-enoyl-ACP + NADH → 4-methyl-hexanoyl-ACP + NAD+ in the cytosol. 4-methyl-trans-hex-2-enoyl-ACPNAD+ oxidoreductase (A-specific), encoded by 265669.14.peg.985.
- H+ + Malonyl-[acyl-carrier protein] + Acetyl-ACP → acyl carrier protein + CO2 + Acetoacetyl-ACP in the cytosol. beta-ketoacyl-ACP synthase (EC 2.3.1.-, 2.3.1.179, 2.3.1.180), encoded by 265669.14.peg.2224 and 265669.14.peg.2223.
- H+ + NADPH + Acetoacetyl-ACP ⇌ NADP+ + (3R)-3-Hydroxyacyl-[acyl-carrier protein] in the cytosol. 3-oxoacyl-[acyl-carrier-protein] reductase (n-C4:0) (EC 1.1.1.100), encoded by 265669.14.peg.1404 or 265669.14.peg.1821 or 265669.14.peg.362.
- (3R)-3-Hydroxyacyl-[acyl-carrier protein] → H2O + But-2-enoyl-[acyl-carrier protein] in the cytosol. 3-hydroxyacyl-[acyl-carrier-protein] dehydratase (n-C4:0) (EC 4.2.1.58), encoded by 265669.14.peg.2486.
- H+ + But-2-enoyl-[acyl-carrier protein] + NADH → Butyryl-ACP (n-C4:0ACP) + NAD+ in the cytosol. enoyl-[acyl-carrier-protein] reductase (NADH) (n-C4:0) (EC 2.3.1.-), encoded by 265669.14.peg.985.
- H+ + Malonyl-[acyl-carrier protein] + Butyryl-ACP (n-C4:0ACP) → acyl carrier protein + CO2 + 3-Oxohexanoyl-[acyl-carrier protein] in the cytosol. 3-oxoacyl-[acyl-carrier-protein] synthase (n-C6:0) (EC 2.3.1.86), encoded by 265669.14.peg.2224 and 265669.14.peg.2223.
- H+ + NADPH + 3-Oxohexanoyl-[acyl-carrier protein] ⇌ NADP+ + (R)-3-Hydroxyhexanoyl-[acyl-carrier protein] in the cytosol. 3-oxoacyl-[acyl-carrier-protein] reductase (n-C6:0) (EC 1.1.1.100, 2.3.1.-, 2.3.1.85), encoded by 265669.14.peg.1404 or 265669.14.peg.1821 or 265669.14.peg.362.
- (R)-3-Hydroxyhexanoyl-[acyl-carrier protein] → H2O + trans-Hex-2-enoyl-[acyl-carrier protein] in the cytosol. 3-hydroxyacyl-[acyl-carrier-protein] dehydratase (n-C6:0) (EC 2.3.1.-, 2.3.1.85, 2.3.1.86), encoded by 265669.14.peg.2486.
- H+ + trans-Hex-2-enoyl-[acyl-carrier protein] + NADH → Hexanoyl-ACP (n-C6:0ACP) + NAD+ in the cytosol. enoyl-[acyl-carrier-protein] reductase (NADH) (n-C6:0) (EC 2.3.1.-), encoded by 265669.14.peg.985.
- H+ + Malonyl-[acyl-carrier protein] + Hexanoyl-ACP (n-C6:0ACP) → acyl carrier protein + CO2 + 3-Oxooctanoyl-[acyl-carrier protein] in the cytosol. 3-oxoacyl-[acyl-carrier-protein] synthase (n-C8:0) (EC 2.3.1.86), encoded by 265669.14.peg.2224 and 265669.14.peg.2223.
- H+ + NADPH + 3-Oxooctanoyl-[acyl-carrier protein] ⇌ NADP+ + (R)-3-Hydroxyoctanoyl-[acyl-carrier protein] in the cytosol. 3-oxoacyl-[acyl-carrier-protein] reductase (n-C8:0) (EC 1.1.1.100, 2.3.1.-, 2.3.1.85), encoded by 265669.14.peg.1404 or 265669.14.peg.1821 or 265669.14.peg.362.
- (R)-3-Hydroxyoctanoyl-[acyl-carrier protein] → H2O + trans-Oct-2-enoyl-[acyl-carrier protein] in the cytosol. 3-hydroxyacyl-[acyl-carrier-protein] dehydratase (n-C8:0) (EC 2.3.1.-, 2.3.1.85, 2.3.1.86), encoded by 265669.14.peg.2486.
- H+ + trans-Oct-2-enoyl-[acyl-carrier protein] + NADH → Octanoyl-ACP (n-C8:0ACP) + NAD+ in the cytosol. enoyl-[acyl-carrier-protein] reductase (NADH) (n-C8:0) (EC 2.3.1.-), encoded by 265669.14.peg.985.
- H+ + Malonyl-[acyl-carrier protein] + Octanoyl-ACP (n-C8:0ACP) → acyl carrier protein + CO2 + 3-Oxodecanoyl-[acyl-carrier protein] in the cytosol. 3-oxoacyl-[acyl-carrier-protein] synthase (n-C10:0) (EC 2.3.1.86), encoded by 265669.14.peg.2224 and 265669.14.peg.2223.
- H+ + NADPH + 3-Oxodecanoyl-[acyl-carrier protein] ⇌ NADP+ + (R)-3-Hydroxydecanoyl-[acyl-carrier protein] in the cytosol. 3-oxoacyl-[acyl-carrier-protein] reductase (n-C10:0) (EC 1.1.1.100, 2.3.1.-, 2.3.1.85), encoded by 265669.14.peg.1404 or 265669.14.peg.1821 or 265669.14.peg.362.
- (R)-3-Hydroxydecanoyl-[acyl-carrier protein] → H2O + trans-Dec-2-enoyl-[acyl-carrier protein] in the cytosol. 3-hydroxyacyl-[acyl-carrier-protein] dehydratase (n-C10:0) (EC 2.3.1.-, 2.3.1.85, 2.3.1.86), encoded by 265669.14.peg.2486.
- H+ + trans-Dec-2-enoyl-[acyl-carrier protein] + NADH → Decanoyl-ACP (n-C10:0ACP) + NAD+ in the cytosol. enoyl-[acyl-carrier-protein] reductase (NADH) (n-C10:0) (EC 2.3.1.-), encoded by 265669.14.peg.985.
- H+ + Malonyl-[acyl-carrier protein] + Decanoyl-ACP (n-C10:0ACP) → acyl carrier protein + CO2 + 3-Oxododecanoyl-[acyl-carrier protein] in the cytosol. 3-oxoacyl-[acyl-carrier-protein] synthase (n-C12:0) (EC 2.3.1.86), encoded by 265669.14.peg.2224 and 265669.14.peg.2223.
- H+ + NADPH + 3-Oxododecanoyl-[acyl-carrier protein] ⇌ NADP+ + (R)-3-Hydroxydodecanoyl-[acyl-carrier protein] in the cytosol. 3-oxoacyl-[acyl-carrier-protein] reductase (n-C12:0) (EC 1.1.1.100, 2.3.1.-, 2.3.1.85), encoded by 265669.14.peg.1404 or 265669.14.peg.1821 or 265669.14.peg.362.
- (R)-3-Hydroxydodecanoyl-[acyl-carrier protein] → H2O + trans-Dodec-2-enoyl-[acyl-carrier protein] in the cytosol. 3-hydroxyacyl-[acyl-carrier-protein] dehydratase (n-C12:0) (EC 2.3.1.-, 2.3.1.85, 2.3.1.86), encoded by 265669.14.peg.2486.
- H+ + trans-Dodec-2-enoyl-[acyl-carrier protein] + NADH → Dodecanoyl-ACP (n-C12:0ACP) + NAD+ in the cytosol. enoyl-[acyl-carrier-protein] reductase (NADH) (n-C12:0) (EC 2.3.1.-), encoded by 265669.14.peg.985.
- H+ + NADPH + trans-Dodec-2-enoyl-[acyl-carrier protein] → NADP+ + Dodecanoyl-ACP (n-C12:0ACP) in the cytosol. enoyl-[acyl-carrier-protein] reductase (NADPH) (n-C12:0) (EC 2.3.1.86), encoded by 265669.14.peg.1699.
- H+ + NADPH + trans-Dec-2-enoyl-[acyl-carrier protein] → NADP+ + Decanoyl-ACP (n-C10:0ACP) in the cytosol. enoyl-[acyl-carrier-protein] reductase (NADPH) (n-C10:0) (EC 2.3.1.86), encoded by 265669.14.peg.1699.
- H+ + NADPH + trans-Oct-2-enoyl-[acyl-carrier protein] → NADP+ + Octanoyl-ACP (n-C8:0ACP) in the cytosol. enoyl-[acyl-carrier-protein] reductase (NADPH) (n-C8:0) (EC 2.3.1.86), encoded by 265669.14.peg.1699.
- H+ + NADPH + trans-Hex-2-enoyl-[acyl-carrier protein] → NADP+ + Hexanoyl-ACP (n-C6:0ACP) in the cytosol. enoyl-[acyl-carrier-protein] reductase (NADPH) (n-C6:0) (EC 2.3.1.86), encoded by 265669.14.peg.1699.
- H+ + NADPH + But-2-enoyl-[acyl-carrier protein] → NADP+ + Butyryl-ACP (n-C4:0ACP) in the cytosol. enoyl-[acyl-carrier-protein] reductase (NADPH) (n-C4:0) (EC 2.3.1.86), encoded by 265669.14.peg.1699.

Genes: 265669.14.peg.2486, 265669.14.peg.1404, 265669.14.peg.1821, 265669.14.peg.362, 265669.14.peg.2224, 265669.14.peg.2223, 265669.14.peg.985, 265669.14.peg.1699

Subsystem: Fatty acid synthesis